Microbial metabolism in diverse environments - Rhizobium sullae (part 3 of 3)
KEGG pathway rsul01120
Organism: Rhizobium sullae (Prokaryotes > Bacteria > Alphaproteobacteria > Rhizobium)
The steps and any description are KEGG's general ones. This genome's genes are matched to them by orthology.

[Further reactions]
  UDP-glucose <=> UDP-glucuronate. UDP-glucose + H2O + 2 NAD+ <=> UDP-glucuronate + 2 NADH + 2 H+ (R00286, EC 1.1.1.22). Catalysed by UDPglucose 6-dehydrogenase: N2599_13100, N2599_25735.
  4-Carboxy-4-hydroxy-2-oxoadipate <=> Pyruvate + Oxaloacetate. 4-Carboxy-4-hydroxy-2-oxoadipate <=> Oxaloacetate + Pyruvate (R00350, EC 4.1.3.17). Catalysed by 4-hydroxy-4-methyl-2-oxoglutarate aldolase: N2599_32680.
  O-Phospho-L-serine <=> L-Serine. O-Phospho-L-serine + H2O <=> L-Serine + Orthophosphate (R00582, EC 3.1.3.3). Catalysed by phosphoserine phosphatase: serB (N2599_06170).
  Ethanol <=> Acetaldehyde. Ethanol + NADP+ <=> Acetaldehyde + NADPH + H+ (R00746, EC 1.1.1.2). Catalysed by alcohol dehydrogenase (NADP+): N2599_06335.
  Ethanol <=> Acetaldehyde. Ethanol + NAD+ <=> Acetaldehyde + NADH + H+ (R00754, EC 1.1.1.1). Catalysed by alcohol dehydrogenase: N2599_03315, N2599_06755; S-(hydroxymethyl)glutathione dehydrogenase / alcohol dehydrogenase: N2599_08070, N2599_31065; alcohol dehydrogenase, propanol-preferring: N2599_03315, adhP (N2599_25940), N2599_26145.
  D-Fructose 1-phosphate <=> Glycerone phosphate. D-Fructose 1-phosphate <=> Glycerone phosphate + D-Glyceraldehyde (R02568, EC 4.1.2.13). Catalysed by fructose-bisphosphate aldolase, class I: N2599_14485; fructose-bisphosphate aldolase, class II: fba; fructose-bisphosphate aldolase, class I: N2599_31385.
  alpha-D-Glucose <=> beta-D-Glucose (R01602, EC 5.1.3.3). Catalysed by aldose 1-epimerase: N2599_17245, N2599_17675.
  D-Glucono-1,5-lactone <=> D-Gluconic acid. D-Glucono-1,5-lactone + H2O <=> D-Gluconic acid (R01519, EC 3.1.1.17). Catalysed by gluconolactonase: N2599_15540.
  beta-D-Glucose <=> beta-D-Glucose 6-phosphate. ATP + beta-D-Glucose <=> ADP + beta-D-Glucose 6-phosphate (R01600, EC 2.7.1.2). Catalysed by glucokinase: N2599_19215; glucokinase: N2599_31350.
  alpha-D-Glucose <=> alpha-D-Glucose 6-phosphate. ATP + alpha-D-Glucose <=> ADP + alpha-D-Glucose 6-phosphate (R01786, EC 2.7.1.2). Catalysed by glucokinase: N2599_19215; glucokinase: N2599_31350.
  D-Glucose 1-phosphate <=> alpha-D-Glucose 6-phosphate (R00959, EC 5.4.2.2). Catalysed by phosphoglucomutase: N2599_14985.
  Butanoyl-CoA <=> Crotonoyl-CoA. Butanoyl-CoA + FAD <=> FADH2 + Crotonoyl-CoA (R01175, EC 1.3.8.1). Catalysed by butyryl-CoA dehydrogenase: N2599_25450.
  myo-Inositol <=> 2,4,6/3,5-Pentahydroxycyclohexanone. myo-Inositol + NAD+ <=> 2,4,6/3,5-Pentahydroxycyclohexanone + NADH + H+ (R01183, EC 1.1.1.18). Catalysed by myo-inositol 2-dehydrogenase / D-chiro-inositol 1-dehydrogenase: iolG (N2599_12255), iolG (N2599_33830), iolG (N2599_36105).
  2,4,6/3,5-Pentahydroxycyclohexanone <=> 3D-3,5/4-Trihydroxycyclohexane-1,2-dione. 2,4,6/3,5-Pentahydroxycyclohexanone <=> 3D-3,5/4-Trihydroxycyclohexane-1,2-dione + H2O (R02782, EC 4.2.1.44). Catalysed by inosose dehydratase: iolE (N2599_04120), N2599_27750, iolE (N2599_34615), iolE (N2599_36100).
  3D-3,5/4-Trihydroxycyclohexane-1,2-dione <=> 5-Deoxy-D-glucuronate. 3D-3,5/4-Trihydroxycyclohexane-1,2-dione + H2O <=> 5-Deoxy-D-glucuronate (R08603, EC 3.7.1.22). Catalysed by 3D-(3,5/4)-trihydroxycyclohexane-1,2-dione acylhydrolase (decyclizing): iolD (N2599_04125).
  5-Deoxy-D-glucuronate <=> 2-Deoxy-5-keto-D-gluconic acid (R08503, EC 5.3.1.30). Catalysed by 5-deoxy-glucuronate isomerase: iolB (N2599_04115).
  2-Deoxy-5-keto-D-gluconic acid <=> 2-Deoxy-5-keto-D-gluconic acid 6-phosphate. 2-Deoxy-5-keto-D-gluconic acid + ATP <=> 2-Deoxy-5-keto-D-gluconic acid 6-phosphate + ADP (R05661, EC 2.7.1.92). Catalysed by 5-dehydro-2-deoxygluconokinase: iolC (N2599_04130).
  Benzoyl phosphate <=> Benzoate. Benzoyl phosphate + H2O <=> Benzoate + Orthophosphate (R01421, EC 3.6.1.7). Catalysed by acylphosphatase: N2599_21545.
  D-Glucuronate <=> D-Fructuronate (R01482, EC 5.3.1.12). Catalysed by glucuronate isomerase: uxaC.
  Pyridoxine <=> Pyridoxal. Pyridoxine + NADP+ <=> Pyridoxal + NADPH + H+ (R01708, EC 1.1.1.65). Catalysed by pyridoxine 4-dehydrogenase: N2599_04710.
  Pyridoxamine <=> Pyridoxal. Pyridoxamine + H2O + Oxygen <=> Pyridoxal + Ammonia + Hydrogen peroxide (R01710, EC 1.4.3.5). Catalysed by pyridoxamine 5'-phosphate oxidase: pdxH (N2599_02605).
  Pyridoxine <=> Pyridoxal. Pyridoxine + Oxygen <=> Pyridoxal + Hydrogen peroxide (R01711, EC 1.4.3.5). Catalysed by pyridoxamine 5'-phosphate oxidase: pdxH.
  L-Homoserine <=> O-Phospho-L-homoserine. ATP + L-Homoserine <=> ADP + O-Phospho-L-homoserine (R01771, EC 2.7.1.39). Catalysed by homoserine kinase type II: N2599_02695.
  O-Phospho-L-homoserine <=> L-Threonine. O-Phospho-L-homoserine + H2O <=> L-Threonine + Orthophosphate (R01466, EC 4.2.3.1). Catalysed by threonine synthase: thrC (N2599_02815).
  L-Threonine <=> Glycine. L-Threonine <=> Glycine + Acetaldehyde (R00751, EC 4.1.2.48). Catalysed by threonine aldolase: N2599_14805.
  L-Homoserine <=> L-Aspartate 4-semialdehyde. L-Homoserine + NAD+ <=> L-Aspartate 4-semialdehyde + NADH + H+ (R01773, EC 1.1.1.3). Catalysed by homoserine dehydrogenase: N2599_09490.
  L-Homoserine <=> L-Aspartate 4-semialdehyde. L-Homoserine + NADP+ <=> L-Aspartate 4-semialdehyde + NADPH + H+ (R01775, EC 1.1.1.3). Catalysed by homoserine dehydrogenase: N2599_09490.
  L-Homoserine <=> O-Succinyl-L-homoserine. Succinyl-CoA + L-Homoserine <=> CoA + O-Succinyl-L-homoserine (R01777, EC 2.3.1.46). Catalysed by homoserine O-acetyltransferase/O-succinyltransferase: N2599_34325; homoserine O-succinyltransferase/O-acetyltransferase: metA (N2599_17250).
  L-Rhamnose <=> L-Rhamnulose (R02437, EC 5.3.1.14). Catalysed by L-rhamnose isomerase / sugar isomerase: rhaI (N2599_24620).
  2-Dehydro-3-deoxy-L-rhamnonate <=> 2,4-Diketo-3-deoxy-L-fuconate. 2-Dehydro-3-deoxy-L-rhamnonate + NAD+ <=> 2,4-Diketo-3-deoxy-L-fuconate + NADH + H+ (R11339, EC 1.1.1.401). Catalysed by 2-dehydro-3-deoxy-L-rhamnonate dehydrogenase (NAD+): N2599_28435.
  2,4-Diketo-3-deoxy-L-fuconate <=> (S)-Lactate. 2,4-Diketo-3-deoxy-L-fuconate + H2O <=> (S)-Lactate + Pyruvate (R10691, EC 3.7.1.26). Catalysed by 2,4-didehydro-3-deoxy-L-rhamnonate hydrolase: N2599_18130.
  D-Mannonate <=> D-Fructuronate. D-Mannonate + NAD+ <=> D-Fructuronate + NADH + H+ (R02454, EC 1.1.1.57). Catalysed by fructuronate reductase: N2599_18755.
  epsilon-Caprolactone <=> 6-Hydroxyhexanoic acid. epsilon-Caprolactone + H2O <=> 6-Hydroxyhexanoic acid (R03751, EC 3.1.1.17). Catalysed by gluconolactonase: N2599_15540.
  N-Succinyl-LL-2,6-diaminoheptanedioate <=> LL-2,6-Diaminoheptanedioate. N-Succinyl-LL-2,6-diaminoheptanedioate + H2O <=> Succinate + LL-2,6-Diaminoheptanedioate (R02734, EC 3.5.1.18). Catalysed by succinyl-diaminopimelate desuccinylase: dapE (N2599_00315).
  LL-2,6-Diaminoheptanedioate <=> meso-2,6-Diaminoheptanedioate (R02735, EC 5.1.1.7). Catalysed by diaminopimelate epimerase: dapF (N2599_16910), dapF (N2599_36965), dapF (N2599_37480).
  meso-2,6-Diaminoheptanedioate <=> L-Lysine. meso-2,6-Diaminoheptanedioate <=> L-Lysine + CO2 (R00451, EC 4.1.1.20). Catalysed by diaminopimelate decarboxylase: lysA (N2599_16165), lysA (N2599_37475).
  2-Carboxy-2,5-dihydro-5-oxofuran-2-acetate <=> 3-Carboxy-cis,cis-muconate (R03307, EC 5.5.1.2). Catalysed by 3-carboxy-cis,cis-muconate cycloisomerase: N2599_23210.
  2-Carboxy-2,5-dihydro-5-oxofuran-2-acetate <=> 2-Oxo-2,3-dihydrofuran-5-acetate. 2-Carboxy-2,5-dihydro-5-oxofuran-2-acetate <=> 2-Oxo-2,3-dihydrofuran-5-acetate + CO2 (R03470, EC 4.1.1.44). Catalysed by 4-carboxymuconolactone decarboxylase: pcaC (N2599_23230).
  3-Hydroxy-3-(4-methylpent-3-en-1-yl)glutaryl-CoA <=> 7-Methyl-3-oxo-6-octenoyl-CoA. 3-Hydroxy-3-(4-methylpent-3-en-1-yl)glutaryl-CoA <=> 7-Methyl-3-oxo-6-octenoyl-CoA + Acetate (R08090, EC 4.1.3.4). Catalysed by hydroxymethylglutaryl-CoA lyase: N2599_25110, N2599_36125.
  (2E)-5-Methylhexa-2,4-dienoyl-CoA <=> 3-Hydroxy-5-methylhex-4-enoyl-CoA. (2E)-5-Methylhexa-2,4-dienoyl-CoA + H2O <=> 3-Hydroxy-5-methylhex-4-enoyl-CoA (R08093, EC 4.2.1.17). Catalysed by enoyl-CoA hydratase: N2599_20545; 3-hydroxyacyl-CoA dehydrogenase / enoyl-CoA hydratase / 3-hydroxybutyryl-CoA epimerase: N2599_00965.
  3-Hydroxy-5-methylhex-4-enoyl-CoA <=> 5-Methyl-3-oxo-4-hexenoyl-CoA. 3-Hydroxy-5-methylhex-4-enoyl-CoA + NAD+ <=> 5-Methyl-3-oxo-4-hexenoyl-CoA + NADH + H+ (R08094, EC 1.1.1.35). Catalysed by 3-hydroxyacyl-CoA dehydrogenase / enoyl-CoA hydratase / 3-hydroxybutyryl-CoA epimerase: N2599_00965.
  2-Chloromaleylacetate <=> 2-Maleylacetate. 2-Chloromaleylacetate + NADH <=> 2-Maleylacetate + NAD+ + Cl- (R05355, EC 1.3.1.32). Catalysed by maleylacetate reductase: N2599_35820.
  O-Phospho-L-serine <=> 3-Phosphonooxypyruvate. O-Phospho-L-serine + 2-Oxoglutarate <=> 3-Phosphonooxypyruvate + L-Glutamate (R04173, EC 2.6.1.52). Catalysed by phosphoserine aminotransferase: N2599_14230.
  2,3,4,5-Tetrahydrodipicolinate <=> (2S,4S)-4-Hydroxy-2,3,4,5-tetrahydrodipicolinate. 2,3,4,5-Tetrahydrodipicolinate + NAD+ + H2O <=> (2S,4S)-4-Hydroxy-2,3,4,5-tetrahydrodipicolinate + NADH + H+ (R04198, EC 1.17.1.8). Catalysed by 4-hydroxy-tetrahydrodipicolinate reductase: dapB (N2599_19205).
  2,3,4,5-Tetrahydrodipicolinate <=> (2S,4S)-4-Hydroxy-2,3,4,5-tetrahydrodipicolinate. 2,3,4,5-Tetrahydrodipicolinate + NADP+ + H2O <=> (2S,4S)-4-Hydroxy-2,3,4,5-tetrahydrodipicolinate + NADPH + H+ (R04199, EC 1.17.1.8). Catalysed by 4-hydroxy-tetrahydrodipicolinate reductase: dapB.
  3-Chloro-cis,cis-muconate <=> Protoanemonin. 3-Chloro-cis,cis-muconate <=> Protoanemonin + Hydrochloric acid + CO2 (R05390, EC 5.5.1.1). Catalysed by muconate cycloisomerase: N2599_31290.
  2-Bromomaleylacetate <=> 2-Maleylacetate. 2-Bromomaleylacetate + NADH + H+ <=> 2-Maleylacetate + NAD+ + Bromide (R07781, EC 1.3.1.32). Catalysed by maleylacetate reductase: N2599_35820.
  2,3,4,5-Tetrahydrodipicolinate <=> N-Succinyl-2-L-amino-6-oxoheptanedioate. Succinyl-CoA + 2,3,4,5-Tetrahydrodipicolinate + H2O <=> CoA + N-Succinyl-2-L-amino-6-oxoheptanedioate (R04365, EC 2.3.1.117). Catalysed by 2,3,4,5-tetrahydropyridine-2,6-dicarboxylate N-succinyltransferase: dapD (N2599_00320).
  N-Succinyl-LL-2,6-diaminoheptanedioate <=> N-Succinyl-2-L-amino-6-oxoheptanedioate. N-Succinyl-LL-2,6-diaminoheptanedioate + 2-Oxoglutarate <=> N-Succinyl-2-L-amino-6-oxoheptanedioate + L-Glutamate (R04475, EC 2.6.1.17). Catalysed by acetylornithine/N-succinyldiaminopimelate aminotransferase: N2599_00740.
  3-Sulfocatechol <=> 2-Hydroxymuconate. 3-Sulfocatechol + Oxygen + H2O <=> 2-Hydroxymuconate + Sulfite (R07795, EC 1.13.11.2). Catalysed by catechol 2,3-dioxygenase: N2599_03510.
  Chloroacetaldehyde <=> Chloroacetic acid. Chloroacetaldehyde + NAD+ + H2O <=> Chloroacetic acid + NADH + H+ (R05286, EC 1.2.1.3). Catalysed by aldehyde dehydrogenase (NAD+): N2599_27785.
  Chloroacetic acid <=> Glycolate. Chloroacetic acid + H2O <=> Glycolate + Hydrochloric acid (R05287, EC 3.8.1.2). Catalysed by 2-haloacid dehalogenase: N2599_27815.
  4-Methylmuconolactone <=> 3-Methyl-cis,cis-hexadienedioate (R05300, EC 5.5.1.1). Catalysed by muconate cycloisomerase: N2599_31290.
  trans-3-Chloro-2-propene-1-ol <=> trans-3-Chloroallyl aldehyde. trans-3-Chloro-2-propene-1-ol + NAD+ <=> trans-3-Chloroallyl aldehyde + NADH + H+ (R05233, EC 1.1.1.1). Catalysed by alcohol dehydrogenase: N2599_03315, N2599_06755; S-(hydroxymethyl)glutathione dehydrogenase / alcohol dehydrogenase: N2599_08070, N2599_31065; alcohol dehydrogenase, propanol-preferring: N2599_03315, adhP, N2599_26145.
  trans-3-Chloroallyl aldehyde <=> trans-3-Chloroacrylic acid. trans-3-Chloroallyl aldehyde + H2O <=> trans-3-Chloroacrylic acid + 2 H+ (R05237, EC 1.2.1.3). Catalysed by aldehyde dehydrogenase (NAD+): N2599_27785.
  cis-3-Chloro-2-propene-1-ol <=> cis-3-Chloroallyl aldehyde. cis-3-Chloro-2-propene-1-ol + NAD+ <=> cis-3-Chloroallyl aldehyde + NADH + H+ (R05234, EC 1.1.1.1). Catalysed by alcohol dehydrogenase: N2599_03315, N2599_06755; S-(hydroxymethyl)glutathione dehydrogenase / alcohol dehydrogenase: N2599_08070, N2599_31065; alcohol dehydrogenase, propanol-preferring: N2599_03315, adhP, N2599_26145.
  cis-3-Chloroallyl aldehyde <=> cis-3-Chloroacrylic acid. cis-3-Chloroallyl aldehyde + H2O <=> cis-3-Chloroacrylic acid + 2 H+ (R05238, EC 1.2.1.3). Catalysed by aldehyde dehydrogenase (NAD+): N2599_27785.
  3-Vinylcatechol <=> 2-Hydroxy-6-oxoocta-2,4,7-trienoate. 3-Vinylcatechol + Oxygen <=> 2-Hydroxy-6-oxoocta-2,4,7-trienoate (R05404, EC 1.13.11.2). Catalysed by catechol 2,3-dioxygenase: N2599_03510.
  Phenylpropanoate <=> cis-3-(Carboxy-ethyl)-3,5-cyclo-hexadiene-1,2-diol. Phenylpropanoate + Oxygen + NADH + H+ <=> cis-3-(Carboxy-ethyl)-3,5-cyclo-hexadiene-1,2-diol + NAD+ (R06782, EC 1.14.12.19). Catalysed by 3-phenylpropionate/trans-cinnamate dioxygenase ferredoxin reductase component: N2599_04145, N2599_26890, N2599_35555, N2599_35575; 3-phenylpropionate/trans-cinnamate dioxygenase ferredoxin component: N2599_26895.
  4-Chlorocatechol <=> 3-Chloro-cis,cis-muconate. 4-Chlorocatechol + Oxygen <=> 3-Chloro-cis,cis-muconate (R04258, EC 1.13.11.1). Catalysed by catechol 1,2-dioxygenase: catA.
  4-Chlorocatechol <=> 5-Chloro-2-hydroxymuconic semialdehyde. 4-Chlorocatechol + Oxygen <=> 5-Chloro-2-hydroxymuconic semialdehyde (R05406, EC 1.13.11.2). Catalysed by catechol 2,3-dioxygenase: N2599_03510.
  Lactoyl-CoA <=> (S)-Lactate. Lactoyl-CoA + Acetate <=> (S)-Lactate + Acetyl-CoA (R05508, EC 2.8.3.1). Catalysed by propionate CoA-transferase: N2599_04875, N2599_34250.
  Hydroxyatrazine <=> N-Isopropylammelide. Hydroxyatrazine + H2O <=> N-Isopropylammelide + Ethylamine (R05559, EC 3.5.4.43). Catalysed by hydroxydechloroatrazine ethylaminohydrolase: N2599_33325.
  Urea-1-carboxylate <=> CO2. Urea-1-carboxylate + H2O <=> 2 CO2 + 2 Ammonia (R00005, EC 3.5.1.54). Catalysed by allophanate hydrolase: atzF (N2599_29100), N2599_32365.
  Biuret <=> Urea-1-carboxylate. Biuret + H2O <=> Urea-1-carboxylate + Ammonia (R05563, EC 3.5.1.84). Catalysed by biuret amidohydrolase: N2599_26580.
  2-Chloro-4-hydroxy-6-amino-1,3,5-triazine <=> Ammelide. 2-Chloro-4-hydroxy-6-amino-1,3,5-triazine + H2O <=> Ammelide + Hydrochloric acid (R06966, EC 3.5.4.43). Catalysed by hydroxydechloroatrazine ethylaminohydrolase: N2599_33325.
  D-Mannonate <=> 2-Dehydro-3-deoxy-D-gluconate. D-Mannonate <=> 2-Dehydro-3-deoxy-D-gluconate + H2O (R05606, EC 4.2.1.8). Catalysed by mannonate dehydratase: N2599_28025, uxuA (N2599_33585).
  2,5-Dichloro-4-oxohex-2-enedioate <=> 2-Chloro-3-oxoadipate. 2,5-Dichloro-4-oxohex-2-enedioate + 2 NADH + 2 H+ <=> 2-Chloro-3-oxoadipate + Hydrochloric acid + 2 NAD+ (R06848, EC 1.3.1.32). Catalysed by maleylacetate reductase: N2599_35820.
  1-Hydroxymethylnaphthalene <=> 1-Naphthaldehyde. 1-Hydroxymethylnaphthalene + NAD+ <=> 1-Naphthaldehyde + NADH + H+ (R06917, EC 1.1.1.1). Catalysed by alcohol dehydrogenase: N2599_03315, N2599_06755; S-(hydroxymethyl)glutathione dehydrogenase / alcohol dehydrogenase: N2599_08070, N2599_31065; alcohol dehydrogenase, propanol-preferring: N2599_03315, adhP, N2599_26145.
  (2-Naphthyl)methanol <=> 2-Naphthaldehyde. (2-Naphthyl)methanol + NAD+ <=> 2-Naphthaldehyde + NADH + H+ (R06927, EC 1.1.1.1). Catalysed by alcohol dehydrogenase: N2599_03315, N2599_06755; S-(hydroxymethyl)glutathione dehydrogenase / alcohol dehydrogenase: N2599_08070, N2599_31065; alcohol dehydrogenase, propanol-preferring: N2599_03315, adhP, N2599_26145.
  Phenylacetonitrile <=> 2-Phenylacetamide. Phenylacetonitrile + H2O <=> 2-Phenylacetamide (R07854, EC 4.2.1.84). Catalysed by nitrile hydratase subunit alpha: nthA; nitrile hydratase subunit beta: nthB.
  2-Phenylacetamide <=> Phenylacetic acid. 2-Phenylacetamide + H2O <=> Phenylacetic acid + Ammonia (R02540, EC 3.5.1.4). Catalysed by amidase: N2599_18670.
  Phenylacetonitrile <=> Phenylacetic acid. Phenylacetonitrile + 2 H2O <=> Phenylacetic acid + Ammonia (R07855, EC 3.5.5.1). Catalysed by nitrilase: N2599_31210.
  Bromoxynil <=> 3,5-Dibromo-4-hydroxybenzamide. Bromoxynil + H2O <=> 3,5-Dibromo-4-hydroxybenzamide (R07780, EC 4.2.1.84). Catalysed by nitrile hydratase subunit alpha: nthA; nitrile hydratase subunit beta: nthB.
  Benzonitrile <=> Benzoate. Benzonitrile + 2 H2O <=> Benzoate + Ammonia (R05591, EC 3.5.5.1). Catalysed by nitrilase: N2599_31210.
  Benzonitrile <=> Benzamide. Benzonitrile + H2O <=> Benzamide (R05596, EC 4.2.1.84). Catalysed by nitrile hydratase subunit alpha: nthA; nitrile hydratase subunit beta: nthB.
  Benzamide <=> Benzoate. Benzamide + H2O <=> Benzoate + Ammonia (R05590, EC 3.5.1.4). Catalysed by amidase: N2599_18670.
  Trinitrotoluene <=> 4-Hydroxylamino-2,6-dinitrotoluene. Trinitrotoluene + 2 NADPH + 2 H+ <=> 4-Hydroxylamino-2,6-dinitrotoluene + 2 NADP+ + H2O (R08014, EC 1.-.-.-). Catalysed by N-ethylmaleimide reductase: N2599_11120, N2599_31985.
  Trinitrotoluene <=> 4-Hydroxylamino-2,6-dinitrotoluene. Trinitrotoluene + 2 NADH + 2 H+ <=> 4-Hydroxylamino-2,6-dinitrotoluene + 2 NAD+ + H2O (R08017, EC 1.-.-.-). Catalysed by N-ethylmaleimide reductase: N2599_11120, N2599_31985.
  Trinitrotoluene <=> 2-Hydroxylamino-4,6-dinitrotoluene. Trinitrotoluene + 2 NADH + 2 H+ <=> 2-Hydroxylamino-4,6-dinitrotoluene + 2 NAD+ + H2O (R08042, EC 1.-.-.-). Catalysed by N-ethylmaleimide reductase: N2599_11120, N2599_31985.
  2-Fluorobenzoate <=> 2-Fluorocyclohexadiene-cis,cis-1,2-diol-1-carboxylate. 2-Fluorobenzoate + NADH + H+ + Oxygen <=> 2-Fluorocyclohexadiene-cis,cis-1,2-diol-1-carboxylate + NAD+ (R08100, EC 1.14.12.10). Catalysed by benzoate/toluate 1,2-dioxygenase subunit alpha: N2599_31275; benzoate/toluate 1,2-dioxygenase subunit beta: benB; benzoate/toluate 1,2-dioxygenase reductase component: benC.
  2-Fluorobenzoate <=> 6-Fluorocyclohexadiene-cis,cis-1,2-diol-1-carboxylate. 2-Fluorobenzoate + NADH + H+ + Oxygen <=> 6-Fluorocyclohexadiene-cis,cis-1,2-diol-1-carboxylate + NAD+ (R08101, EC 1.14.12.10). Catalysed by benzoate/toluate 1,2-dioxygenase subunit alpha: N2599_31275; benzoate/toluate 1,2-dioxygenase subunit beta: benB; benzoate/toluate 1,2-dioxygenase reductase component: benC.
  3-Fluorocatechol <=> 2-Fluoro-cis,cis-muconate. 3-Fluorocatechol + Oxygen <=> 2-Fluoro-cis,cis-muconate (R08114, EC 1.13.11.1). Catalysed by catechol 1,2-dioxygenase: catA.
  4-Fluorocatechol <=> 3-Fluoro-cis,cis-muconate. 4-Fluorocatechol + Oxygen <=> 3-Fluoro-cis,cis-muconate (R08115, EC 1.13.11.1). Catalysed by catechol 1,2-dioxygenase: catA.
  3-Fluoro-cis,cis-muconate <=> 4-Fluoromuconolactone (R08116, EC 5.5.1.1). Catalysed by muconate cycloisomerase: N2599_31290.
  3-Fluorobenzoate <=> 3-Fluorocyclohexadiene-cis,cis-1,2-diol-1-carboxylate. 3-Fluorobenzoate + NADH + Oxygen + H+ <=> 3-Fluorocyclohexadiene-cis,cis-1,2-diol-1-carboxylate + NAD+ (R08108, EC 1.14.12.10). Catalysed by benzoate/toluate 1,2-dioxygenase subunit alpha: N2599_31275; benzoate/toluate 1,2-dioxygenase subunit beta: benB; benzoate/toluate 1,2-dioxygenase reductase component: benC.
  3-Fluorocyclohexadiene-cis,cis-1,2-diol-1-carboxylate <=> 3-Fluorocatechol. 3-Fluorocyclohexadiene-cis,cis-1,2-diol-1-carboxylate + NAD+ <=> 3-Fluorocatechol + NADH + CO2 + H+ (R08111, EC 1.3.1.25). Catalysed by dihydroxycyclohexadiene carboxylate dehydrogenase: benD.
  3-Fluorobenzoate <=> 5-Fluorocyclohexadiene-cis,cis-1,2-diol-1-carboxylate. 3-Fluorobenzoate + NADH + H+ + Oxygen <=> 5-Fluorocyclohexadiene-cis,cis-1,2-diol-1-carboxylate + NAD+ (R08109, EC 1.14.12.10). Catalysed by benzoate/toluate 1,2-dioxygenase subunit alpha: N2599_31275; benzoate/toluate 1,2-dioxygenase subunit beta: benB; benzoate/toluate 1,2-dioxygenase reductase component: benC.
  5-Fluorocyclohexadiene-cis,cis-1,2-diol-1-carboxylate <=> 4-Fluorocatechol. 5-Fluorocyclohexadiene-cis,cis-1,2-diol-1-carboxylate + NAD+ <=> 4-Fluorocatechol + NADH + CO2 + H+ (R08112, EC 1.3.1.25). Catalysed by dihydroxycyclohexadiene carboxylate dehydrogenase: benD.
  4-Fluorobenzoate <=> 4-Fluorocyclohexadiene-cis,cis-1,2-diol-1-carboxylate. 4-Fluorobenzoate + NADH + H+ + Oxygen <=> 4-Fluorocyclohexadiene-cis,cis-1,2-diol-1-carboxylate + NAD+ (R08110, EC 1.14.12.10). Catalysed by benzoate/toluate 1,2-dioxygenase subunit alpha: N2599_31275; benzoate/toluate 1,2-dioxygenase subunit beta: benB; benzoate/toluate 1,2-dioxygenase reductase component: benC.
  4-Fluorocyclohexadiene-cis,cis-1,2-diol-1-carboxylate <=> 4-Fluorocatechol. 4-Fluorocyclohexadiene-cis,cis-1,2-diol-1-carboxylate + NAD+ <=> 4-Fluorocatechol + NADH + CO2 + H+ (R08113, EC 1.3.1.25). Catalysed by dihydroxycyclohexadiene carboxylate dehydrogenase: benD.
  L-Fucose <=> L-Fucono-1,5-lactone. L-Fucose + NAD+ <=> L-Fucono-1,5-lactone + NADH + H+ (R08926, EC 1.1.1.122). Catalysed by D-threo-aldose 1-dehydrogenase: N2599_00630.
  L-Fucono-1,5-lactone <=> L-Fuconate. L-Fucono-1,5-lactone + H2O <=> L-Fuconate (R10689, EC 3.1.1.120). Catalysed by L-fucono-1,5-lactonase: N2599_27060.
  L-Fuconate <=> 2-Dehydro-3-deoxy-L-fuconate. L-Fuconate <=> 2-Dehydro-3-deoxy-L-fuconate + H2O (R03688, EC 4.2.1.68). Catalysed by L-fuconate dehydratase: N2599_27075.
  2-Dehydro-3-deoxy-L-fuconate <=> 2,4-Diketo-3-deoxy-L-fuconate. 2-Dehydro-3-deoxy-L-fuconate + NAD+ <=> 2,4-Diketo-3-deoxy-L-fuconate + NADH + H+ (R10690, EC 1.1.1.434). Catalysed by 2-dehydro-3-deoxy-L-fuconate 4-dehydrogenase: N2599_27080.
  Tetrachlorocatechol <=> Tetrachloro-cis,cis-muconate. Tetrachlorocatechol + Oxygen <=> Tetrachloro-cis,cis-muconate (R09134, EC 1.13.11.1). Catalysed by catechol 1,2-dioxygenase: catA.
  2,3,5-Trichloromaleylacetate <=> 2,4-Dichloro-3-oxoadipate. 2,3,5-Trichloromaleylacetate + 2 NADH + 2 H+ <=> 2,4-Dichloro-3-oxoadipate + 2 NAD+ + Hydrochloric acid (R09137, EC 1.3.1.32). Catalysed by maleylacetate reductase: N2599_35820.
  2,3,5-Trichloromaleylacetate <=> 2,4-Dichloro-3-oxoadipate. 2,3,5-Trichloromaleylacetate + 2 NADPH + 2 H+ <=> 2,4-Dichloro-3-oxoadipate + 2 NADP+ + Hydrochloric acid (R09138, EC 1.3.1.32). Catalysed by maleylacetate reductase: N2599_35820.
  2-Chloro-5-methylmaleylacetate <=> 5-Methylmaleylacetate. 2-Chloro-5-methylmaleylacetate + NADH + H+ <=> 5-Methylmaleylacetate + NAD+ + Hydrochloric acid (R09223, EC 1.3.1.32). Catalysed by maleylacetate reductase: N2599_35820.
  5-Methylmaleylacetate <=> 2-Methyl-3-oxoadipate. 5-Methylmaleylacetate + NADH + H+ <=> 2-Methyl-3-oxoadipate + NAD+ (R09224, EC 1.3.1.32). Catalysed by maleylacetate reductase: N2599_35820.
  1D-chiro-Inositol <=> 1-Keto-D-chiro-inositol. 1D-chiro-Inositol + NAD+ <=> 1-Keto-D-chiro-inositol + NADH + H+ (R09951, EC 1.1.1.369). Catalysed by myo-inositol 2-dehydrogenase / D-chiro-inositol 1-dehydrogenase: iolG.
  1-Keto-D-chiro-inositol <=> 2,4,6/3,5-Pentahydroxycyclohexanone (R09952, EC 5.3.99.11). Catalysed by 2-keto-myo-inositol isomerase: N2599_26910.
  Methanesulfonic acid <=> Sulfite. Methanesulfonic acid + Reduced FMN + Oxygen <=> FMN + Sulfite + H2O + Formaldehyde (R10206, EC 1.14.14.34, 1.14.14.5). Catalysed by FMN reductase: N2599_06940, msuE (N2599_27485); alkanesulfonate monooxygenase: N2599_06915, ssuD (N2599_07265).
  Oxamate <=> Ammonia + Oxalate. Oxamate + H2O <=> Oxalate + Ammonia (R11617, EC 3.5.1.126). Catalysed by oxamate amidohydrolase: N2599_32500.
  Guanidine <=> Carboxyguanidine. ATP + Guanidine + HCO3- <=> ADP + Orthophosphate + Carboxyguanidine (R13626, EC 6.3.4.26). Catalysed by urea/guanidine carboxylase: uca (N2599_29095).
  Carboxyguanidine <=> Urea-1-carboxylate. Carboxyguanidine + H2O <=> Urea-1-carboxylate + Ammonia (R13628, EC 3.5.1.140). Catalysed by carboxyguanidine deiminase: N2599_29085; carboxyguanidine deiminase: N2599_29090.
  Triuret <=> 1-Carboxybiuret. Triuret + H2O <=> 1-Carboxybiuret + Ammonia (R13636, EC 3.5.2.-). Catalysed by triuret hydrolase: N2599_26590.

[Other genes on the map]
  kduI (N2599_15700): 5-dehydro-4-deoxy-D-glucuronate isomerase [K01815; EC 5.3.1.17]
  kduI (N2599_25360): 5-dehydro-4-deoxy-D-glucuronate isomerase [K01815; EC 5.3.1.17]
  N2599_00470: RbsD/FucU family protein [K02431; EC 5.1.3.29]
  N2599_00625: ribose ABC transporter [K02431; EC 5.1.3.29]
  N2599_07560: (2Fe-2S)-binding protein [K04755]
  N2599_24525: cupin domain-containing protein [K26933; EC 4.2.99.25]

[Modules complete in this genome]
  Pentose phosphate pathway (Pentose phosphate cycle) (M00004)
  Pentose phosphate pathway, oxidative phase, glucose-6P => ribulose-5P (M00006)
  Pentose phosphate pathway, non-oxidative phase, fructose-6P => ribose-5P (M00007)
  Entner-Doudoroff pathway, glucose-6P => glyceraldehyde-3P + pyruvate (M00008)
  Assimilatory nitrate reduction, nitrate => ammonia (M00531)
  Benzoate degradation, benzoate => catechol / methylbenzoate => methylcatechol (M00551)
  Nicotinate degradation, nicotinate => fumarate (M00622)
  Catechol ortho-cleavage, catechol => 3-oxoadipate (M00568)
  CAM (Crassulacean acid metabolism), light (M00169)
  Nitrogen fixation, nitrogen => ammonia (M00175)
  Ectoine degradation, ectoine => aspartate (M00919)

[Related pathways]
  Glycolysis / Gluconeogenesis; Citrate cycle (TCA cycle); Pentose phosphate pathway; Fructose and mannose metabolism; Ascorbate and aldarate metabolism; Purine metabolism; Glycine, serine and threonine metabolism; Lysine biosynthesis; Lysine degradation; Tyrosine metabolism; Phenylalanine metabolism; Chlorocyclohexane and chlorobenzene degradation; Benzoate degradation; Fluorobenzoate degradation; Phosphonate and phosphinate metabolism; Inositol phosphate metabolism; Pyruvate metabolism; Xylene degradation; Toluene degradation; Chloroalkane and chloroalkene degradation; Naphthalene degradation; Aminobenzoate degradation; Glyoxylate and dicarboxylate metabolism; Nitrotoluene degradation; Styrene degradation; Methane metabolism; Vitamin B6 metabolism; Nicotinate and nicotinamide metabolism; Atrazine degradation; Limonene degradation; Pinene, camphor and geraniol degradation; Nitrogen metabolism; Sulfur metabolism; Caprolactam degradation
